Degradation of aromatic compounds - Hylobates moloch (silvery gibbon)
KEGG pathway hmh01220
Organism: Hylobates moloch (silvery gibbon) (Eukaryotes > Animals > Mammals > Primates)
The steps and any description are KEGG's general ones. This genome's genes are matched to them by orthology.
Class: Pathway map

Reactions:
epsilon-Caprolactone => 6-Hydroxyhexanoic acid. epsilon-Caprolactone + H2O <=> 6-Hydroxyhexanoic acid (R03751, EC 3.1.1.17). Catalysed by gluconolactonase: RGN (116811056).
6-Hydroxyhexanoic acid => Adipate semialdehyde. 6-Hydroxyhexanoic acid + NADP+ <=> Adipate semialdehyde + NADPH + H+ (R05231, EC 1.1.1.2). Catalysed by alcohol dehydrogenase (NADP+): AKR1A1 (116473092).
1-Hydroxymethylnaphthalene => 1-Naphthaldehyde. 1-Hydroxymethylnaphthalene + NAD+ <=> 1-Naphthaldehyde + NADH + H+ (R06917, EC 1.1.1.1). Catalysed by S-(hydroxymethyl)glutathione dehydrogenase / alcohol dehydrogenase: ADH5 (116456279).
(2-Naphthyl)methanol => 2-Naphthaldehyde. (2-Naphthyl)methanol + NAD+ <=> 2-Naphthaldehyde + NADH + H+ (R06927, EC 1.1.1.1). Catalysed by S-(hydroxymethyl)glutathione dehydrogenase / alcohol dehydrogenase: ADH5.
